A KEGG organism pathway
Organism: Escherichia coli O45:K1:H7 S88 (ExPEC) (Prokaryotes > Bacteria > Enterobacteria > Escherichia)
Genes are placed on KEGG's reference pathway by orthology. The organism may not use every step.

Reaction sequence 1
1) Ascorbate => L-Ascorbate 6-phosphate. Protein N(pi)-phospho-L-histidine + Ascorbate <=> Protein histidine + L-Ascorbate 6-phosphate (R07671, EC 2.7.1.194). Catalysed by ascorbate PTS system EIIA or EIIAB component: ulaC (ECS88_4781); ascorbate PTS system EIIB component: ulaB (ECS88_4780); ascorbate PTS system EIIC component: ulaA (ECS88_4779).
2) L-Ascorbate 6-phosphate => 3-Dehydro-L-gulonate 6-phosphate. L-Ascorbate 6-phosphate + H2O <=> 3-Dehydro-L-gulonate 6-phosphate (R07677, EC 3.1.1.-). Catalysed by L-ascorbate 6-phosphate lactonase: ulaG (ECS88_4778).
3) 3-Dehydro-L-gulonate 6-phosphate => L-Xylulose 5-phosphate. 3-Dehydro-L-gulonate 6-phosphate + H+ <=> L-Xylulose 5-phosphate + CO2 (R07125, EC 4.1.1.85). Catalysed by 3-dehydro-L-gulonate-6-phosphate decarboxylase: ulaD (ECS88_4782), sgbH (ECS88_4001).
4) L-Xylulose 5-phosphate => L-Ribulose 5-phosphate. L-Ribulose 5-phosphate <=> L-Xylulose 5-phosphate (R03244, EC 5.1.3.22). Catalysed by L-ribulose-5-phosphate 3-epimerase: ulaE (ECS88_4783), sgbU (ECS88_4002).
5) L-Ribulose 5-phosphate <=> D-Xylulose 5-phosphate (R05850, EC 5.1.3.4). Catalysed by L-ribulose-5-phosphate 4-epimerase: ulaF (ECS88_4784), araD (ECS88_0064), sgbE (ECS88_4003).

Further reactions
* UDP-glucose => UDP-glucuronate. UDP-glucose + H2O + 2 NAD+ <=> UDP-glucuronate + 2 NADH + 2 H+ (R00286, EC 1.1.1.22). Catalysed by UDPglucose 6-dehydrogenase: ugd (ECS88_2127).
* beta-D-Glucuronoside => D-Glucuronate. H2O + beta-D-Glucuronoside <=> D-Glucuronate + Alcohol (R01478, EC 3.2.1.31). Catalysed by beta-glucuronidase: uidA (ECS88_1663).
* D-Glucarate <=> 5-Dehydro-4-deoxy-D-glucarate. D-Glucarate <=> 5-Dehydro-4-deoxy-D-glucarate + H2O (R02752, EC 4.2.1.40). Catalysed by glucarate dehydratase: gudD (ECS88_3055).
* 5-Dehydro-4-deoxy-D-glucarate <=> 2-Hydroxy-3-oxopropanoate + Pyruvate. 5-Dehydro-4-deoxy-D-glucarate <=> Pyruvate + 2-Hydroxy-3-oxopropanoate (R02754, EC 4.1.2.20). Catalysed by 2-dehydro-3-deoxyglucarate aldolase: garL (ECS88_3514).
* 2-Hydroxy-3-oxopropanoate + Pyruvate <=> 2-Dehydro-3-deoxy-D-glucarate (R03277, EC 4.1.2.20). Catalysed by 2-dehydro-3-deoxyglucarate aldolase: garL.
* D-Glucarate <=> 2-Dehydro-3-deoxy-D-glucarate. D-Glucarate <=> 2-Dehydro-3-deoxy-D-glucarate + H2O (R08056, EC 4.2.1.40). Catalysed by glucarate dehydratase: gudD.
* L-Galactonate => D-Tagaturonate. L-Galactonate + NAD+ <=> D-Tagaturonate + NADH + H+ (R12146, EC 1.1.1.414). Catalysed by L-galactonate 5-dehydrogenase: yjjN (ECS88_4979).
* 3-Dehydro-L-gulonate <=> (4R,5S)-4,5,6-Trihydroxy-2,3-dioxohexanoate. 3-Dehydro-L-gulonate + NAD+ <=> (4R,5S)-4,5,6-Trihydroxy-2,3-dioxohexanoate + NADH + H+ (R02637, EC 1.1.1.130). Catalysed by 3-dehydro-L-gulonate 2-dehydrogenase: yiaK (ECS88_3994).
* 3-Dehydro-L-gulonate <=> (4R,5S)-4,5,6-Trihydroxy-2,3-dioxohexanoate. 3-Dehydro-L-gulonate + NADP+ <=> (4R,5S)-4,5,6-Trihydroxy-2,3-dioxohexanoate + NADPH + H+ (R02639, EC 1.1.1.130). Catalysed by 3-dehydro-L-gulonate 2-dehydrogenase: yiaK.
* D-Galactarate <=> 5-Dehydro-4-deoxy-D-glucarate. D-Galactarate <=> 5-Dehydro-4-deoxy-D-glucarate + H2O (R05608, EC 4.2.1.42). Catalysed by galactarate dehydratase: garD (ECS88_3516).
* 3-Dehydro-L-gulonate => 3-Dehydro-L-gulonate 6-phosphate. 3-Dehydro-L-gulonate + ATP <=> 3-Dehydro-L-gulonate 6-phosphate + ADP (R07127, EC 2.7.1.53). Catalysed by L-xylulokinase: lyxK (ECS88_4000).

Compounds on the reference map, across all species
Pyruvate; 2-Oxoglutarate; UDP-glucose; Ascorbate; GDP-mannose; myo-Inositol; UDP-glucuronate; D-Glucuronate; D-Arabinose; D-Xylulose 5-phosphate; L-Arabinose; D-Galacturonate; 2,5-Dioxopentanoate; L-Arabinonate; D-Tagaturonate; UDP-D-galacturonate; 3-Dehydro-L-gulonate; D-Arabinono-1,4-lactone; 5-Dehydro-4-deoxy-D-glucarate; 2-Dehydro-3-deoxy-L-arabinonate; L-Gulonate; D-Glucarate; D-Arabinonate; D-Galactarate; L-Gulono-1,4-lactone; Monodehydroascorbate; L-Ribulose 5-phosphate; L-Arabinono-1,4-lactone; L-Galactono-1,4-lactone; 2-Hydroxy-3-oxopropanoate; Threonate; L-Galactose; GDP-L-galactose; D-Glucuronolactone; beta-D-Glucuronoside; 3-Dehydro-L-threonate; L-xylo-Hexulonolactone; L-Xylulose 5-phosphate; 2-Dehydro-3-deoxy-D-xylonate; 2-Dehydro-3-deoxy-D-glucarate; 1-Phospho-alpha-D-galacturonate; (4R,5S)-4,5,6-Trihydroxy-2,3-dioxohexanoate; D-Glucuronate 1-phosphate; L-Xylonate; L-Lyxonate; Dehydroascorbate; Dehydro-D-arabinono-1,4-lactone; 3-Dehydro-L-gulonate 6-phosphate; L-Gulose; L-Gulose 1-phosphate; GDP-L-gulose; beta-L-Galactose 1-phosphate; L-Galactonate; L-Ascorbate 6-phosphate; D-Galactaro-1,5-lactone; D-Galactaro-1,4-lactone; L-Galactono-1,5-lactone

The pathway described above: Ascorbate and aldarate metabolism - Escherichia coli O45:K1:H7 S88 (ExPEC)
KEGG pathway ecz00053
Class: Metabolism > Carbohydrate metabolism

Modules complete in this genome
* Ascorbate degradation, ascorbate => D-xylulose-5P (M00550)

Related pathways
* Citrate cycle (TCA cycle); Pentose and glucuronate interconversions; Fructose and mannose metabolism; Amino sugar and nucleotide sugar metabolism; Glyoxylate and dicarboxylate metabolism
